A KEGG organism pathway
Organism: Staphylococcus aureus subsp. aureus ST228/10388 (MRSA) (Prokaryotes > Bacteria > Bacilli > Staphylococcus)
Projected from a reference pathway through KEGG orthologs, so not all of it need apply to this organism.

[Reactions]
  5-Oxoproline => L-Glutamate. ATP + 5-Oxoproline + 2 H2O <=> ADP + Orthophosphate + L-Glutamate (R00251, EC 3.5.2.9). Catalysed by 5-oxoprolinase (ATP-hydrolysing) subunit A: SAI1T1_2011660.
  NADPH + Glutathione disulfide => NADP+ + Glutathione. 2 Glutathione + NADP+ <=> Glutathione disulfide + NADPH + H+ (R00115, EC 1.8.1.7). Catalysed by glutathione reductase (NADPH): SAI1T1_10220.
  Glutathione => Glutathione disulfide. Hydrogen peroxide + 2 Glutathione <=> Glutathione disulfide + 2 H2O (R00274, EC 1.11.1.9). Catalysed by glutathione peroxidase: bsaA (SAI1T1_2009390), SAI1T1_2019590.
  Glutathione => Cys-Gly + L-Glutamate. Glutathione + H2O <=> Cys-Gly + L-Glutamate (R00494, EC 3.4.19.13). Catalysed by gamma-glutamyltranspeptidase / glutathione hydrolase: SAI1T1_2001560.
  Cys-Gly => Glycine + L-Cysteine. Cys-Gly + H2O <=> L-Cysteine + Glycine (R00899, EC 3.4.11.1). Catalysed by leucyl aminopeptidase: ampA (SAI1T1_2006590).
  Glutathione + L-Amino acid => (5-L-Glutamyl)-L-amino acid + Cys-Gly. Glutathione + L-Amino acid <=> Cys-Gly + (5-L-Glutamyl)-L-amino acid (R01262, EC 2.3.2.2). Catalysed by gamma-glutamyltranspeptidase / glutathione hydrolase: SAI1T1_2001560.
  R-S-Glutathione => R-S-Cysteinylglycine + L-Glutamate. R-S-Glutathione + H2O <=> R-S-Cysteinylglycine + L-Glutamate (R03916, EC 2.3.2.2). Catalysed by gamma-glutamyltranspeptidase / glutathione hydrolase: SAI1T1_2001560.
  R-S-Cysteinylglycine => S-Substituted L-cysteine + Glycine. R-S-Cysteinylglycine + H2O <=> S-Substituted L-cysteine + Glycine (R04951, EC 3.4.11.1). Catalysed by leucyl aminopeptidase: ampA.
  NADP+ => NADPH. Isocitrate + NADP+ <=> 2-Oxoglutarate + CO2 + NADPH + H+ (R00267, EC 1.1.1.42). Catalysed by isocitrate dehydrogenase: citC (SAI1T1_2012340).
  NADP+ => NADPH. 6-Phospho-D-gluconate + NADP+ <=> D-Ribulose 5-phosphate + CO2 + NADPH + H+ (R01528, EC 1.1.1.44). Catalysed by 6-phosphogluconate dehydrogenase: gnd (SAI1T1_2010980).
  NADP+ => NADPH. beta-D-Glucose 6-phosphate + NADP+ <=> D-Glucono-1,5-lactone 6-phosphate + NADPH + H+ (R02736, EC 1.1.1.363, 1.1.1.49). Catalysed by glucose-6-phosphate 1-dehydrogenase: SAI1T1_2010930.

The pathway described above: Glutathione metabolism - Staphylococcus aureus subsp. aureus ST228/10388 (MRSA)
KEGG pathway saut00480
Class: Metabolism > Metabolism of other amino acids
